AGORA2 Enterococcus faecium E1623: Peptide metabolism
Organism: Enterococcus faecium E1623
18 reactions and 3 genes.

reaction | equation | compartment | EC | gene rule | PMID
Hydrolysis of L-alanyl-L-aspartate | L-alanyl-L-aspartate + Water <=> L-alanine + L-aspartate | cytosol | 3.4.11.23 | OIO_RS16700 or OIO_RS16935 or OIO_RS14575 | -
Hydrolysis of L-alanyl-L-glutamine | L-alanyl-L-glutamine + Water <=> L-alanine + L-glutamine | cytosol | 3.4.11.23 | OIO_RS16700 or OIO_RS16935 or OIO_RS14575 | -
Hydrolysis of L-alanyl-L-glutamate | L-alanyl-L-glutamate + Water <=> L-alanine + L-glutamate | cytosol | 3.4.11.23 | OIO_RS16700 or OIO_RS16935 or OIO_RS14575 | -
Hydrolysis of L-alanylglycine | L-alanylglycine + Water <=> L-alanine + Glycine | cytosol | 3.4.11.23 | OIO_RS16700 or OIO_RS16935 or OIO_RS14575 | -
Hydrolysis of L-alanyl-L-histidine | L-alanyl-L-histidine + Water <=> L-alanine + L-histidine | cytosol | 3.4.11.23 | OIO_RS16700 or OIO_RS16935 or OIO_RS14575 | -
Hydrolysis of L-alanyl-L-leucine | L-alanyl-L-leucine + Water <=> L-alanine + L-leucine | cytosol | 3.4.11.23 | OIO_RS16700 or OIO_RS16935 or OIO_RS14575 | -
Hydrolysis of L-alanyl-L-threonine | L-alanyl-L-threonine + Water <=> L-alanine + L-threonine | cytosol | 3.4.11.23 | OIO_RS16700 or OIO_RS16935 or OIO_RS14575 | -
Hydrolysis of L-methionyl-L-alanine | Water + L-methionyl-L-alanine <=> L-alanine + L-methionine | cytosol | 3.4.11.23 | OIO_RS16700 or OIO_RS16935 or OIO_RS14575 | -
Hydrolysis of Glycyl-L-methionine | Glycyl-L-methionine + Water <=> Glycine + L-methionine | cytosol | 3.4.11.23 | OIO_RS16700 or OIO_RS16935 or OIO_RS14575 | -
Hydrolysis of Glycyl-L-asparagine | Glycyl-L-asparagine + Water <=> L-asparagine + Glycine | cytosol | 3.4.11.23 | OIO_RS16700 or OIO_RS16935 or OIO_RS14575 | -
Hydrolysis of Glycyl-L-aspartate | Glycyl-L-aspartate + Water <=> L-aspartate + Glycine | cytosol | 3.4.11.23 | OIO_RS16700 or OIO_RS16935 or OIO_RS14575 | -
Hydrolysis of Glycyl-L-glutamine | Glycyl-L-glutamine + Water <=> L-glutamine + Glycine | cytosol | 3.4.11.23 | OIO_RS16700 or OIO_RS16935 or OIO_RS14575 | -
Hydrolysis of Glycyl-L-glutamate | Glycyl-L-glutamate + Water <=> L-glutamate + Glycine | cytosol | 3.4.11.23 | OIO_RS16700 or OIO_RS16935 or OIO_RS14575 | -
Hydrolysis of Glycylleucine | Glycylleucine + Water <=> Glycine + L-leucine | cytosol | 3.4.11.2 | OIO_RS16700 or OIO_RS16935 or OIO_RS14575 | -
Hydrolysis of Glycylphenylalanine | Glycylphenylalanine + Water <=> Glycine + L-phenylalanine | cytosol | 3.4.11.2 | OIO_RS16700 or OIO_RS16935 or OIO_RS14575 | -
Hydrolysis of Prolylglycine | Glycylproline + Water <=> Glycine + L-proline | cytosol | 3.4.13.18 | OIO_RS16700 or OIO_RS16935 or OIO_RS14575 | -
Hydrolysis of Glycyl-L-tyrosine | Glycyl-L-tyrosine + Water <=> Glycine + L-tyrosine | cytosol | 3.4.11.23 | OIO_RS16700 or OIO_RS16935 or OIO_RS14575 | -
Gly-Cys aminopeptidase | Gly-Cys + Water => L-cysteine + Glycine | cytosol | - | OIO_RS16700 or OIO_RS16935 or OIO_RS14575 | -

Genes: OIO_RS16700, OIO_RS16935, OIO_RS14575